KBase model GCF_000982715.1: Butanoate metabolism
Organism: Rhodococcus aetherivorans
3 reactions and 60 genes.
The model file names no subsystems; reactions are grouped by the subsystem or pathway that their identifiers have in BiGG, VMH, KEGG or MetaCyc, so a group may be only a fragment of its pathway.

reaction | equation | compartment | EC | gene rule | PMID
rxn02112_c0: (R,R)-Butane-2,3-diol:NAD+ oxidoreductase | NAD + BDOH ⇌ NADH + H+ + ACTN | cytosol | 1.1.1.4 | AAT18_RS23910 | -
rxn00875_c0: Butanoyl-CoA:acetate CoA-transferase | Acetate + Butyryl-CoA ⇌ Acetyl-CoA + Butyrate | cytosol | 2.8.3.8 | AAT18_RS03090 | -
rxn00988_c0: Acetoacetate:CoA ligase (AMP-forming) | ATP + CoA + Acetoacetate → PPi + AMP + H+ + Acetoacetyl-CoA | cytosol | 6.2.1.16 | (AAT18_RS18335 and AAT18_RS18275 and AAT18_RS08355) or (AAT18_RS04455 and AAT18_RS24705 and AAT18_RS25090 and AAT18_RS02955 and AAT18_RS23790 and AAT18_RS08615 and AAT18_RS24880 and AAT18_RS06415 and AAT18_RS21850 and AAT18_RS05660 and AAT18_RS24620 and AAT18_RS26340 and AAT18_RS20650 and AAT18_RS04005 and AAT18_RS22830 and AAT18_RS26155 and AAT18_RS04170 and AAT18_RS23685 and AAT18_RS11555 and AAT18_RS21570 and AAT18_RS05435 and AAT18_RS24460 and AAT18_RS00580 and AAT18_RS21705 and AAT18_RS08655 and AAT18_RS02530 and AAT18_RS09285 and AAT18_RS24955 and AAT18_RS25600 and AAT18_RS18335 and AAT18_RS24750 and AAT18_RS03850 and AAT18_RS16805 and AAT18_RS04765 and AAT18_RS04195 and AAT18_RS16695 and AAT18_RS21440 and AAT18_RS00455 and AAT18_RS04420 and AAT18_RS09760 and AAT18_RS08315 and AAT18_RS02115 and AAT18_RS17400 and AAT18_RS05465 and AAT18_RS25125 and AAT18_RS02160 and AAT18_RS21545 and AAT18_RS23510 and AAT18_RS09220 and AAT18_RS08355 and AAT18_RS21860 and AAT18_RS14610 and AAT18_RS07230 and AAT18_RS22160 and AAT18_RS09745 and AAT18_RS05355 and AAT18_RS15740) | -

Genes: AAT18_RS23910, AAT18_RS03090, AAT18_RS18335, AAT18_RS18275, AAT18_RS08355, AAT18_RS04455, AAT18_RS24705, AAT18_RS25090, AAT18_RS02955, AAT18_RS23790, AAT18_RS08615, AAT18_RS24880, AAT18_RS06415, AAT18_RS21850, AAT18_RS05660, AAT18_RS24620, AAT18_RS26340, AAT18_RS20650, AAT18_RS04005, AAT18_RS22830, AAT18_RS26155, AAT18_RS04170, AAT18_RS23685, AAT18_RS11555, AAT18_RS21570, AAT18_RS05435, AAT18_RS24460, AAT18_RS00580, AAT18_RS21705, AAT18_RS08655, AAT18_RS02530, AAT18_RS09285, AAT18_RS24955, AAT18_RS25600, AAT18_RS24750, AAT18_RS03850, AAT18_RS16805, AAT18_RS04765, AAT18_RS04195, AAT18_RS16695, AAT18_RS21440, AAT18_RS00455, AAT18_RS04420, AAT18_RS09760, AAT18_RS08315, AAT18_RS02115, AAT18_RS17400, AAT18_RS05465, AAT18_RS25125, AAT18_RS02160, AAT18_RS21545, AAT18_RS23510, AAT18_RS09220, AAT18_RS21860, AAT18_RS14610, AAT18_RS07230, AAT18_RS22160, AAT18_RS09745, AAT18_RS05355, AAT18_RS15740